guanine and guanosine salvage in an organism or community that the file does not name
Subsystem of miBC2022_Adlercreutzia_aquisgranensis_DSM108611-draft (thh32/MiMiC2), a genome-scale metabolic model of an organism or community that the file does not name. It holds 11 reactions and 1 gene.

- Phosphate + Adenosine <=> Adenine + Ribose 1-phosphate in the cytosol. Adenosine:phosphate alpha-D-ribosyltransferase (EC 2.4.2.1), encoded by NODE_14_length_88975_cov_377.936635_26684_25890. KEGG R01561; MetaNetX MNXR103343.
- Phosphate + Deoxyadenosine <=> Adenine + deoxyribose-1-phosphate in the cytosol. Deoxyadenosine:orthophosphate ribosyltransferase (EC 2.4.2.1), encoded by NODE_14_length_88975_cov_377.936635_26684_25890. KEGG R02557; MetaNetX MNXR103344.
- Phosphate + Deoxyguanosine <=> Guanine + deoxyribose-1-phosphate in the cytosol. Deoxyguanosine:orthophosphate ribosyltransferase (EC 2.4.2.1), encoded by NODE_14_length_88975_cov_377.936635_26684_25890. KEGG R01969; MetaNetX MNXR103346.
- Phosphate + Guanosine <=> Ribose 1-phosphate + Guanine in the cytosol. guanosine:phosphate alpha-D-ribosyltransferase (EC 2.4.2.1), encoded by NODE_14_length_88975_cov_377.936635_26684_25890. KEGG R02147; MetaNetX MNXR103345.
- Phosphate + Inosine <=> Ribose 1-phosphate + HYXN in the cytosol. inosine:phosphate alpha-D-ribosyltransferase (EC 2.4.2.1), encoded by NODE_14_length_88975_cov_377.936635_26684_25890. KEGG R01863; MetaNetX MNXR103347.
- Phosphate + Deoxyinosine <=> HYXN + deoxyribose-1-phosphate in the cytosol. Deoxyinosine:orthophosphate ribosyltransferase (EC 2.4.2.1), encoded by NODE_14_length_88975_cov_377.936635_26684_25890. KEGG R02748; MetaNetX MNXR103348.
- Phosphate + Deoxyuridine <=> Uracil + deoxyribose-1-phosphate in the cytosol. deoxyuridine:orthophosphate 2-deoxy-D-ribosyltransferase (EC 2.4.2.1), encoded by NODE_14_length_88975_cov_377.936635_26684_25890. KEGG R02484; MetaNetX MNXR97818.
- Phosphate + Nebularine <=> Ribose 1-phosphate + Purine in the cytosol. purine-nucleoside:phosphate ribosyltransferase (EC 2.4.2.1), encoded by NODE_14_length_88975_cov_377.936635_26684_25890. KEGG R08368; MetaNetX MNXR103350.
- Phosphate + N-Ribosylnicotinamide => H+ + Ribose 1-phosphate + Nicotinamide in the cytosol. N-Ribosylnicotinamide:orthophosphate ribosyltransferase (EC 2.4.2.1), encoded by NODE_14_length_88975_cov_377.936635_26684_25890. KEGG R02294; MetaNetX MNXR103048.
- Phosphate + Nicotinate D-ribonucleoside => H+ + Ribose 1-phosphate + Niacin in the cytosol. Nicotinate D-ribonucleoside:orthophosphate ribosyltransferase (EC 2.4.2.1), encoded by NODE_14_length_88975_cov_377.936635_26684_25890. KEGG R02295; MetaNetX MNXR102011.
- Phosphate + Xanthosine => Ribose 1-phosphate + XAN in the cytosol. Xanthosine:orthophosphate ribosyltransferase (EC 2.4.2.1), encoded by NODE_14_length_88975_cov_377.936635_26684_25890. KEGG R02297; MetaNetX MNXR103349.